AGORA2 Escherichia coli ETEC H10407: Pentose phosphate pathway
Organism: Escherichia coli ETEC H10407
29 reactions and 40 genes.

- 5-Dehydro-D-gluconate + H+ + NADPH ⇌ D-gluconate + NADP+ in the cytosol. 5-dehydro-D-gluconate reductase (EC 1.1.1.69), no gene assigned.
- ATP + D-gluconate → 6-Phospho-D-gluconate + ADP + H+ in the cytosol. gluconokinase (EC 2.7.1.12), encoded by (ETEC_RS20005 or WP_000108330.1) or (ETEC_RS20005 or WP_000108330.1).
- 6-Phospho-D-gluconate → 2-Dehydro-3-deoxy-D-gluconate 6-phosphate + H2O in the cytosol. 6-phosphogluconate dehydratase (EC 4.2.1.12), encoded by 316401.4.2154_2.peg.
- 2-Dehydro-3-deoxy-D-gluconate 6-phosphate → Glyceraldehyde 3-phosphate + Pyruvate in the cytosol. 2-dehydro-3-deoxy-phosphogluconate aldolase (EC 4.1.2.14), no gene assigned.
- 2-deoxy-D-ribose 5-phosphate(2-) ⇌ Acetaldehyde + Glyceraldehyde 3-phosphate in the cytosol. 2-Deoxy-D-ribose-5-phosphate acetaldehyde-lyase (EC 4.1.2.4), encoded by ETEC_RS25855.
- Glyceraldehyde 3-phosphate + Sedoheptulose 7-phosphate ⇌ D-Erythrose 4-phosphate + D-Fructose 6-phosphate in the cytosol. Transaldolase (EC 2.2.1.2), encoded by 316401.4.2931_41.peg or 316401.4.8_41.peg.
- Sedoheptulose 1,7-bisphosphate ⇌ Dihydroxyacetone phosphate + D-Erythrose 4-phosphate in the cytosol. Sedoheptulose 1,7-bisphosphate D-glyceraldehyde-3-phosphate-lyase (EC 4.1.2.13), encoded by ETEC_RS16930 or ETEC_RS12190 or WP_000440781.1.
- D-Erythrose 4-phosphate + D-xylulose 5-phosphate(2-) ⇌ D-Fructose 6-phosphate + Glyceraldehyde 3-phosphate in the cytosol. Transketolase (EC 2.2.1.1), encoded by 316401.4.2932_42.peg or 316401.4.3539_42.peg.
- H+ + Thiamine diphosphate + D-xylulose 5-phosphate(2-) ⇌ alpha,beta-Dihydroxyethyl-ThDP + Glyceraldehyde 3-phosphate in the cytosol. D-xylulose-5-phosphate:thiamin diphosphate glycolaldehydetransferase, encoded by WP_000006797.1.
- alpha-D-Ribose 5-phosphate + D-xylulose 5-phosphate(2-) ⇌ Glyceraldehyde 3-phosphate + Sedoheptulose 7-phosphate in the cytosol. Transketolase (EC 2.2.1.1), encoded by 316401.4.2932_42.peg or 316401.4.3539_42.peg.
- ATP + Sedoheptulose 7-phosphate → ADP + H+ + Sedoheptulose 1,7-bisphosphate in the cytosol. ATPSedoheptulose 7-phosphate 1-phosphotransferase (EC 2.7.1.11), encoded by ETEC_RS22745.
- 6-Phospho-D-gluconate + NADP+ → CO2 + NADPH + D-ribulose 5-phosphate(2-) in the cytosol. Phosphogluconate Dehydrogenase (EC 1.1.1.351, 1.1.1.44), encoded by 316401.4.2492_18.peg.
- D-ribulose 5-phosphate(2-) ⇌ D-xylulose 5-phosphate(2-) in the cytosol. Ribulose 5-Phosphate 3-Epimerase (EC 5.1.3.1), encoded by ETEC_RS19755 or WP_000816280.1.
- alpha-D-Ribose 5-phosphate ⇌ D-ribulose 5-phosphate(2-) in the cytosol. Ribose-5-Phosphate Isomerase (EC 5.3.1.6), no gene assigned.
- ATP + 2-deoxy-D-ribose → 2-deoxy-D-ribose 5-phosphate(2-) + ADP + H+ in the cytosol. Deoxyribokinase (EC 2.7.1.15), encoded by WP_000350265.1 or ETEC_RS17370 or WP_001300603.1 or ETEC_RS21910 or WP_000621647.1.
- 2-Deoxy-D-ribose 1-phosphate ⇌ 2-deoxy-D-ribose 5-phosphate(2-) in the cytosol. 2-Deoxy-D-Ribose 1-Phosphate 1, 5-Phosphomutase Ec:5.4.2.7, encoded by (ETEC_RS25865 or WP_000090611.1 or WP_000816471.1) or ETEC_RS24465.
- beta-D-glucose 6-phosphate + NADP+ ⇌ 6-phospho-D-glucono-1,5-lactone + H+ + NADPH in the cytosol. beta-D-Glucose-6-phosphateNADP+ 1-oxoreductase (EC 1.1.1.49), encoded by 316401.4.2155_46.peg.
- 6-phospho-D-glucono-1,5-lactone + H2O → 6-Phospho-D-gluconate + H+ in the cytosol. 6-Phosphogluconolactonase (EC 3.1.1.31), encoded by 316401.4.896_32.peg.
- D-Glucose 6-phosphate + NADP+ → 6-phospho-D-glucono-1,5-lactone + H+ + NADPH in the cytosol. glucose 6-phosphate dehydrogenase, encoded by 316401.4.2155_46.peg.
- D-glucose [periplasm] + H2O [periplasm] + Ubiquinone-8 [cytosol] → D-gluconate [periplasm] + H+ [periplasm] + Ubiquinol-8 [cytosol]. Glucose dehydrogenase (ubiquinone-8 as acceptor), periplasmatic, no gene assigned.
- D-glucose + Ubiquinone-8 → Gluconolactone + Ubiquinol-8 in the cytosol. D-glucose:ubiquinone oxidoreductase, encoded by WP_001306211.1.
- Sedoheptulose + ATP ⇌ Sedoheptulose 1-phosphate + ADP + H+ in the cytosol. ATP:Sedoheptulose 1-Phosphotransferase (EC 2.7.1.3), encoded by ETEC_RS23045.
- 5-Dehydro-D-gluconate + H+ + NADH ⇌ L-Idonate + NAD+ in the cytosol. L-idonate 5-dehydrogenase (EC 1.1.1.264), no gene assigned.
- alpha-D-Ribose 1-phosphate ⇌ alpha-D-Ribose 5-phosphate in the cytosol. Phosphopentomutase (EC 5.4.2.-, 5.4.2.2, 5.4.2.7), encoded by (WP_000090611.1 or ETEC_RS25865 or WP_000816471.1) or (WP_000775794.1 or ETEC_RS07780) or ETEC_RS24465.
- ATP + alpha-D-Ribose 5-phosphate ⇌ AMP + H+ + 5-Phospho-alpha-D-ribose 1-diphosphate in the cytosol. Phosphoribosylpyrophosphate Synthetase (EC 2.7.6.1), encoded by ETEC_RS07175 or WP_001298109.1.
- ATP + D-ribose → ADP + H+ + alpha-D-Ribose 5-phosphate in the cytosol. Ribokinase (EC 2.7.1.15), encoded by WP_001300603.1 or ETEC_RS21910 or WP_000621647.1 or ETEC_RS17370 or WP_000350265.1.
- ATP + D-ribulose → ADP + H+ + D-ribulose 5-phosphate(2-) in the cytosol. D-Ribulokinase (EC 2.7.1.47), encoded by (WP_000951856.1 or ETEC_RS00330 or WP_000156561.1) or ETEC_RS12180 or (WP_001195564.1 or ETEC_RS12225).
- ATP + L-Ribulose → ADP + H+ + L-Ribulose 5-phosphate in the cytosol. L-ribulokinase (L-ribulose) (EC 2.7.1.16), encoded by WP_000156561.1 or WP_000951856.1 or ETEC_RS00330.
- ATP + D-xylulose → ADP + H+ + D-xylulose 5-phosphate(2-) in the cytosol. Xylulokinase (EC 2.7.1.17), encoded by ETEC_RS12155.

Genes: WP_000350265.1, ETEC_RS17370, WP_001300603.1, ETEC_RS21910, WP_000621647.1, ETEC_RS25855, 316401.4.2154_2.peg, ETEC_RS16930, ETEC_RS12190, WP_000440781.1, 316401.4.2155_46.peg, WP_001306211.1, 316401.4.2492_18.peg, ETEC_RS20005, WP_000108330.1, ETEC_RS23045, ETEC_RS22745, 316401.4.896_32.peg, WP_000090611.1, ETEC_RS25865, WP_000816471.1, WP_000775794.1, ETEC_RS07780, ETEC_RS24465, ETEC_RS07175, WP_001298109.1, WP_000951856.1, ETEC_RS00330, WP_000156561.1, ETEC_RS12180, WP_001195564.1, ETEC_RS12225, ETEC_RS19755, WP_000816280.1, 316401.4.2931_41.peg, 316401.4.8_41.peg, WP_000006797.1, 316401.4.2932_42.peg, 316401.4.3539_42.peg, ETEC_RS12155